D-xylose degradation IV in an organism or community that the file does not name
Subsystem of MAGs_co_8030 (ParkinsonLab/ChickenGIT_modeling), a genome-scale metabolic model of an organism or community that the file does not name. It holds 3 reactions and 2 genes.

- NAD + Glycolate -> H+ + Glyoxalate + NADH in the cytosol. Glycolate:NAD+ oxidoreductase (EC 1.1.1.29), encoded by MAGs_co_8030_fna38_4633_3059.
- NAD + Glycerate <-> H+ + NADH + Hydroxypyruvate in the cytosol. D-Glycerate:NAD+ 2-oxidoreductase (EC 1.1.1.29), encoded by MAGs_co_8030_fna38_4633_3059.
- D-Xylonate -> H2O + 2-Dehydro-3-deoxy-D-xylonate in the cytosol. D-Xylonate hydro-lyase (EC 4.2.1.82), encoded by MAGs_co_8030_fna2_42522_40870.

Genes: MAGs_co_8030_fna38_4633_3059, MAGs_co_8030_fna2_42522_40870